AGORA2 Bacillus cereus BDRD ST196: Reactions with no subsystem
Organism: Bacillus cereus BDRD ST196
29 reactions and 72 genes.

reaction | equation | compartment | EC | gene rule | PMID
ATP synthase (four protons for one ATP) | ADP [cytosol] + 4 H+ [extracellular space] + phosphate [cytosol] => ATP [cytosol] + H2O [cytosol] + 3 H+ [cytosol] | several | 3.6.3.14 | unknown gene and BCERE0014_RS24700 and BCERE0014_RS24715 and BCERE0014_RS24710 and (BCERE0014_RS04285 or BCERE0014_RS24680 or BCERE0014_RS22065 or BCERE0014_RS15350) and BCERE0014_RS24705 and unknown gene and (BCERE0014_RS24720 or WP_002016279.1) and unknown gene | -
cytochrome oxidase bd (ubiquinol-8: 2 protons) | 2 H+ [cytosol] + 0.5 O2 [cytosol] + Ubiquinol-8 [cytosol] => H2O [cytosol] + 2 H+ [extracellular space] + Ubiquinone-8 [cytosol] | several | 1.10.3.14 | 526976.3.1448_19.peg or 526976.3.1449_17.peg or 526976.3.1863_17.peg or 526976.3.1864_19.peg or 526976.3.4219_17.peg or 526976.3.4220_19.peg | -
menaquinol oxidase (7:2 protons) | 4 H+ [cytosol] + Menaquinol 7 [cytosol] + 0.5 O2 [cytosol] => H2O [cytosol] + 4 H+ [extracellular space] + Menaquinone 7 [cytosol] | several | 1.10.3.12 | BCERE0014_RS03220 and BCERE0014_RS03225 and BCERE0014_RS03230 and BCERE0014_RS03235 | -
Cytochrome-c reductase (menaquinol 7: 3 protons) | 2 Ferricytochrome c [cytosol] + H+ [cytosol] + Menaquinol 7 [cytosol] <=> 2 Ferrocytochrome C [cytosol] + 3 H+ [extracellular space] + Menaquinone 7 [cytosol] | several | 1.10.2.2 | BCERE0014_RS06900 and BCERE0014_RS06895 and BCERE0014_RS06890 | -
cytochrome-c oxidase (2 protons) | 2 Ferrocytochrome C + 2 H+ + 0.5 O2 => 2 Ferricytochrome c + H2O | cytosol | 1.9.3.1 | BCERE0014_RS17450 or BCERE0014_RS17465 or BCERE0014_RS17455 or BCERE0014_RS17460 | -
cytochrome-c oxidase (H+/e- = 2) | 2 Ferrocytochrome C [cytosol] + 6 H+ [cytosol] + 0.5 O2 [cytosol] => 2 Ferricytochrome c [cytosol] + H2O [cytosol] + 4 H+ [extracellular space] | several | 1.9.3.1 | BCERE0014_RS17455 and BCERE0014_RS17460 and BCERE0014_RS17450 and BCERE0014_RS17465 | -
FMNH2-dependent monooxygenase | Reduced FMN + Isethionic acid + O2 => FMN + glycolaldehyde + H2O + H+ + Sulfite | cytosol | 1.14.14.5 | WP_002035365.1 | -
FMNH2-dependent monooxygenase (methanesulfonate) | Reduced FMN + methanesulfonate + O2 => formaldehyde + FMN + H2O + H+ + Sulfite | cytosol | 1.14.14.34, 1.14.14.5, 1.14.14. | WP_002035365.1 | -
FMNH2-dependent monooxygenase (ethanesulfonate) | ethanesulfonate + Reduced FMN + O2 => Acetaldehyde + FMN + H2O + H+ + Sulfite | cytosol | - | WP_002035365.1 | -
FMNH2-dependent monooxygenase (butanesulfonate) | butanesulfonate + Reduced FMN + O2 => Butanal + FMN + H2O + H+ + Sulfite | cytosol | 1.14.14.5 | WP_002035365.1 | -
FMN-dependent monooxygenase (hexanesulfonate) | Reduced FMN + hexanesulfonate + O2 => FMN + H2O + H+ + hexanal + Sulfite | cytosol | - | WP_002035365.1 | -
FMNH2-dependent monooxygenase (sulfoacetate) | Reduced FMN + O2 + sulfoacetate => FMN + glyoxylate + H2O + H+ + Sulfite | cytosol | - | WP_002035365.1 | -
Fe2 NAD oxidoreductase | 2 Fe2+ + H+ + NAD+ <=> 2 Fe3+ + NADH | cytosol | - | BCERE0014_RS23310 or BCERE0014_RS09045 | -
bio1 | 0.0079397 10-Formyltetrahydrofolate + 0.0079397 2-Demethylmenaquinone 8 + 0.0079397 5-Methyltetrahydrofolate + 0.0079397 acyl carrier protein + 0.0018061 Peptidoglycan polymer (n subunits) + 0.0079397 Adenosylcobalamin + 0.0018061 Anteisoheptadecanoyllipoteichoic acid (n=24), linked, unsubstituted + 0.0018061 Anteisoheptadecanoyllipoteichoic acid (n=24), linked, N-acetyl-D-glucosamine + 0.0018061 Anteisoheptadecanoyllipoteichoic acid (n=24), linked, D-alanine substituted + 0.0018061 Anteisoheptadecanoyllipoteichoic acid (n=24), linked, glucose substituted + 0.26756 L-alanine + 0.0079397 S-Adenosyl-L-methionine + 0.1934 L-arginine + 0.14833 L-asparagine + 0.14833 L-aspartate + 41.2914 ATP + 0.0079397 calcium(2+) + 0.0079397 Chloride + 0.0085871 cardiolipin (tetraoctadecanoyl, n-C18:0) + 0.0085871 cardiolipin (14-methyl-hexadecanoyl, anteiso-C17) + 0.0085871 cardiolipin (15-methyl-hexadecanoyl, iso-C17) + 0.0079397 CoA + 0.0079397 Co2+ + 0.026124 CTP + 0.0079397 Cu2+ + 0.056954 L-cysteine + 0.017336 dATP + 0.0095415 dCTP + 0.0095415 dGTP + DNA replication + 0.017336 dTTP + 0.0079397 FAD + 0.0079397 Fe2+ + 0.0079397 Fe3+ + 0.261 L-glutamine + 0.261 L-glutamate + 0.40933 Glycine + 0.0018061 glycerol teichoic acid (n=45), linked, unsubstituted + 0.0018061 glycerol teichoic acid (n=45), linked, D-ala substituted + 0.0018061 glycerol teichoic acid (n=45), linked, glucose substituted + 0.0079397 Reduced glutathione + 0.042403 GTP + 41.257 H+ + 0.081948 L-histidine + 0.0018061 Isoheptadecanoyllipoteichoic acid (n=24), linked, unsubstituted + 0.0018061 Isoheptadecanoyllipoteichoic acid (n=24), linked, N-acetyl-D-glucosamine + 0.0018061 Isoheptadecanoyllipoteichoic acid (n=24), linked, D-alanine substituted + 0.0018061 Isoheptadecanoyllipoteichoic acid (n=24), linked, glucose substituted + 0.27043 L-isoleucine + 0.0079397 potassium + 0.34746 L-leucine + 0.3237 L-lysine + 0.1135 L-methionine + 0.0079397 magnesium + 0.0079397 Mn2+ + 0.0079397 Menaquinone 8 + 0.0079397 NAD+ + 0.0079397 NADP+ + 0.0085871 phosphatidylethanolamine (dioctadecanoyl, n-C18:0) + 0.0085871 Phosphatidylethanolamine (14-methyl-hexadecanoyl, anteiso-C17) + 0.0085871 Phosphatidylethanolamine (15-methyl-hexadecanoyl, iso-C17) + 0.0085871 Phosphatidylglycerol (dioctadecanoyl, n-C18:0) + 0.0085871 Phosphatidylglycerol (14-methyl-hexadecanoyl, anteiso-C17) + 0.0085871 Phosphatidylglycerol (15-methyl-hexadecanoyl, iso-C17) + 0.17619 L-phenylalanine + 0.0079397 Protoheme + 0.16103 L-proline + Protein biosynthesis + 0.0079397 Putrescine + 0.0079397 Pyridoxal 5-phosphate + 0.0079397 Ubiquinone-8 + 0.0079397 Riboflavin + RNA transcription + 0.21675 L-serine + 0.0079397 Siroheme + 0.0079397 sulfate + 0.0079397 Spermidine + 0.0018061 Stearoyllipoteichoic acid (n=24), linked, unsubstituted + 0.0018061 Stearoyllipoteichoic acid (n=24), linked, N-acetyl-D-glucosamine + 0.0018061 Stearoyllipoteichoic acid (n=24), linked, D-alanine substituted + 0.0018061 Stearoyllipoteichoic acid (n=24), linked, glucose substituted + 0.0018061 minor teichoic acid (acetylgalactosamine glucose phosphate, n=30) + 0.001806 teichuronic acid (GlcA + GalNac, 45 repeating unit) + 0.0079397 5,6,7,8-Tetrahydrofolate + 0.0079397 Thiamine diphosphate + 0.18684 L-threonine + 0.054496 L-tryptophan + 0.11104 L-tyrosine + 0.0018061 Undecaprenyl diphosphate + 0.001806 UDP-D-glucuronate + 0.028225 UTP + 0.30772 L-valine + 0.0079397 Zinc => 0.0072242 Peptidoglycan polymer (n-1 subunits) + 41.257 ADP + 0.0079397 apoprotein + Produced biomass + 0.0079397 Cobinamide + 0.0079397 5,6-Dimethylbenzimidazole + 45.354 H2O + 41.2491 phosphate + 0.1849 Diphosphate | cytosol | - | - | -
flavin reductase (NAD) | H+ + NADH + Riboflavin => NAD+ + Reduced riboflavin | cytosol | 1.5.1.36, 1.5.1.41 | BCERE0014_RS18925 | -
hydrogenase (ubiquinone-8: 2 protons) | Hydrogen [cytosol] + 2 H+ [cytosol] + Ubiquinone-8 [cytosol] => 2 H+ [extracellular space] + Ubiquinol-8 [cytosol] | several | 1.12.99.6 | unknown genes and (BCERE0014_RS24010 or WP_002129584.1 or WP_002031333.1 or WP_002034780.1 or BCERE0014_RS22125 or BCERE0014_RS08700) | -
NADH dehydrogenase (ubiquinone-8 ) | H+ + NADH + Ubiquinone-8 => NAD+ + Ubiquinol-8 | cytosol | 1.6.5.3 | BCERE0014_RS22795 or BCERE0014_RS05600 or WP_002030463.1 or WP_033709259.1 or BCERE0014_RS22660 or WP_002067919.1 or WP_002015890.1 or WP_002033936.1 or BCERE0014_RS23410 or WP_002034728.1 | -
NADH dehydrogenase (ubiquinone-8 & 3.5 protons) | 4.5 H+ [cytosol] + NADH [cytosol] + Ubiquinone-8 [cytosol] => 3.5 H+ [extracellular space] + NAD+ [cytosol] + Ubiquinol-8 [cytosol] | several | 1.6.5.3 | (WP_002030457.1 or BCERE0014_RS09120) or (BCERE0014_RS24380 and BCERE0014_RS24365 and BCERE0014_RS24375 and BCERE0014_RS24370 and BCERE0014_RS24345 and BCERE0014_RS24750 and BCERE0014_RS24340 and unknown gene and BCERE0014_RS24745 and BCERE0014_RS24360 and BCERE0014_RS24350 and unknown genes and BCERE0014_RS24355) | -
NADH dehydrogenase (demethylmenaquinone-8 & 2.8 protons) | 2-Demethylmenaquinone 8 [cytosol] + 3.8 H+ [cytosol] + NADH [cytosol] => 2-Demethylmenaquinol 8 [cytosol] + 2.8 H+ [extracellular space] + NAD+ [cytosol] | several | 1.6.5.3 | WP_002030457.1 or BCERE0014_RS09120 | -
NADH dehydrogenase (demethylmenaquinone-8 & 0 protons) | 2-Demethylmenaquinone 8 + H+ + NADH => 2-Demethylmenaquinol 8 + NAD+ | cytosol | 1.6.5.3 | BCERE0014_RS23410 or WP_002015890.1 or WP_002033936.1 or WP_002034728.1 or WP_002067919.1 or WP_033709259.1 or WP_002030463.1 or BCERE0014_RS05600 or BCERE0014_RS22660 or BCERE0014_RS22795 | -
Nitrate reductase (Ubiquinol-8) | 2 H+ [cytosol] + Nitrate [cytosol] + Ubiquinol-8 [cytosol] => H2O [cytosol] + 2 H+ [extracellular space] + Nitrite [cytosol] + Ubiquinone-8 [cytosol] | several | 1.7.99.4 | 526976.3.4384_1.peg or 526976.3.4385_2.peg or 526976.3.4386_4.peg or 526976.3.4387_3.peg | -
nitrite Reductase (NADH) | 5 H+ + 3 NADH + Nitrite => 2 H2O + 3 NAD+ + Ammonium | cytosol | 1.7.1.15 | 526976.3.4403_52.peg or 526976.3.4404_49.peg | -
Nitrite reductase (NADP) | 5 H+ + 3 NADPH + Nitrite => 2 H2O + 3 NADP+ + Ammonium | cytosol | 1.7.1.4 | 526976.3.4403_52.peg or 526976.3.4404_49.peg | -
sn-glycerol 3-phosphate:quinone oxidoreductase | Glycerol 3-phosphate + Chinone <=> Dihydroxyacetone phosphate + Hydroquinone | cytosol | - | WP_002030199.1 or WP_002011813.1 | -
Cytochrome oxidase, proton pump (Menaquinol) | 4 H+ [cytosol] + Menaquinol 8 [cytosol] + 0.5 O2 [cytosol] => H2O [cytosol] + 4 H+ [extracellular space] + Menaquinone 8 [cytosol] | several | 1.10.3.12 | 526976.3.431_5.peg or 526976.3.432_6.peg or 526976.3.433_7.peg or 526976.3.434_8.peg | -
NADH dehydrogenase (menaquinone-8 & 0 protons) | H+ + Menaquinone 8 + NADH => Menaquinol 8 + NAD+ | cytosol | 1.6.5.3 | BCERE0014_RS22795 or WP_033709259.1 or WP_002030463.1 or BCERE0014_RS05600 or BCERE0014_RS22660 or WP_002067919.1 or BCERE0014_RS23410 or WP_002015890.1 or WP_002033936.1 or WP_002034728.1 | -
cytochrome oxidase bd (menaquinol-8: 2 protons) | 2 H+ [cytosol] + Menaquinol 8 [cytosol] + 0.5 O2 [cytosol] => H2O [cytosol] + 2 H+ [extracellular space] + Menaquinone 8 [cytosol] | several | 1.10.3.12 | 526976.3.1448_19.peg or 526976.3.1449_17.peg or 526976.3.1863_17.peg or 526976.3.1864_19.peg or 526976.3.4219_17.peg or 526976.3.4220_19.peg | -
NADH dehydrogenase (menaquinone-8 & 2 protons) | 3 H+ [cytosol] + Menaquinone 8 [cytosol] + NADH [cytosol] => 2 H+ [extracellular space] + Menaquinol 8 [cytosol] + NAD+ [cytosol] | several | 1.6.5.3 | BCERE0014_RS09120 or WP_002030457.1 | -
Nitrate reductase (Menaquinol-8) | 2 H+ [cytosol] + Menaquinol 8 [cytosol] + Nitrate [cytosol] => H2O [cytosol] + 2 H+ [extracellular space] + Menaquinone 8 [cytosol] + Nitrite [cytosol] | several | 1.7.99.4 | 526976.3.4384_1.peg or 526976.3.4385_2.peg or 526976.3.4386_4.peg or 526976.3.4387_3.peg | -